One subsystem of KBase model GCF_000196735.1, a genome-scale metabolic model of Bacillus amyloliquefaciens DSM 7 = ATCC 23350: 10 reactions and 9 genes.
The model file names no subsystems; reactions are grouped by the subsystem or pathway that their identifiers have in BiGG, VMH, KEGG or MetaCyc, so a group may be only a fragment of its pathway.

1. ATP:D-tagatose-6-phosphate 1-phosphotransferase, EC 2.7.1.11, 2.7.1.144, 2.7.1.56
   ATP + D-Tagatose 6-phosphate ⇌ ADP + H+ + D-Tagatose 1,6-biphosphate  (cytosol)
   Genes: BAMF_RS28210 or BAMF_RS34220

2. UDPglucose 4-epimerase, EC 5.1.3.2
   UDP-glucose ⇌ UDP-galactose  (cytosol)
   Genes: BAMF_RS39420

3. UTP:alpha-D-galactose-1-phosphate uridylyltransferase, EC 2.7.7.10
   UTP + D-Galactose 1-phosphate ⇌ PPi + UDP-galactose  (cytosol)
   Genes: BAMF_RS39100 and BAMF_RS27120

4. a-galactosidase (stachyose), EC 3.2.1.22
   H2O + Stachyose → Galactose + Melitose  (cytosol)
   Genes: BAMF_RS34665

5. melibiose galactohydrolase, EC 3.2.1.22
   H2O + Melibiose ⇌ D-Glucose + Galactose  (cytosol)
   Genes: BAMF_RS34665

6. ATP:D-galactose 1-phosphotransferase, EC 2.7.1.6
   ATP + Galactose ⇌ ADP + H+ + D-Galactose 1-phosphate  (cytosol)
   Genes: BAMF_RS39105

7. Raffinose galactohydrolase, EC 3.2.1.22
   H2O + Melitose → Sucrose + Galactose  (cytosol)
   Genes: BAMF_RS34665

8. sucrose glucohydrolase, EC 3.2.1.10, 3.2.1.20, 3.2.1.48
   H2O + Sucrose → D-Glucose + D-Fructose  (cytosol)
   Genes: BAMF_RS21730

9. Lactose 6-phosphate 6-phosphogalactohydrolase, EC 3.2.1.85
   H2O + Lactose-6-phosphate → beta-D-Glucose + 6-Phospho-D-galactose  (cytosol)
   Genes: BAMF_RS27135

10. rxn03838, EC 3.2.1.22
   H2O + Manninotriose → Galactose + Melibiose  (cytosol)
   Genes: BAMF_RS34665

Genes: BAMF_RS28210, BAMF_RS34220, BAMF_RS39420, BAMF_RS21730, BAMF_RS34665, BAMF_RS39100, BAMF_RS27120, BAMF_RS27135, BAMF_RS39105

Subsystem: Galactose metabolism